One subsystem of AGORA2 Enterococcus faecalis OG1RF ATCC 47077, a genome-scale metabolic model of Enterococcus faecalis OG1RF ATCC 47077, version 2.01: 4 reactions and 5 genes.

- Water + O-Phospho-4-hydroxy-L-threonine -> 4-Hydroxy-L-threonine + hydrogenphosphate in the cytosol. 4-Hydroxy-L-threonine synthase (EC 4.2.3.1), encoded by 474186.10.peg.1822.
- D-Erythrose 4-phosphate + Water + Nicotinamide adenine dinucleotide <-> 4-Phospho-D-erythronate + 2 proton + Nicotinamide adenine dinucleotide - reduced in the cytosol. Erythrose 4-phosphate dehydrogenase (EC 1.2.1.72), encoded by 474186.5.1210.peg.
- 4-Phospho-D-erythronate + Nicotinamide adenine dinucleotide <-> proton + Nicotinamide adenine dinucleotide - reduced + 2-Oxo-3-hydroxy-4-phosphobutanoate in the cytosol. Erythronate 4-phosphate (4per) dehydrogenase (EC 1.1.1.290), encoded by 474186.5.2351_4.peg.
- ATP + Pyridoxal -> ADP + proton + Pyridoxal 5-phosphate in the cytosol. Pyridoxal Kinase (EC 2.7.1.35), encoded by 474186.5.146_12.peg or 474186.5.1584_12.peg.

Subsystem: Vitamin B6 metabolism